One subsystem of 28037.232 (emmamglass/Bacterial_Pathogens_GENRE_Database), a genome-scale metabolic model of Streptococcus mitis: 17 reactions and 23 genes.
The model file names no subsystems; reactions are grouped by the subsystem or pathway that their identifiers have in BiGG, VMH, KEGG or MetaCyc, so a group may be only a fragment of its pathway.
The model names genes by KEGG entries, such as hol:HORIV_58920. These are probably homologs, not this organism's own genes.

- H2O -> beta-D-Xylose in the cytosol. D-xylose xylohydrolase (EC 3.2.1.37), encoded by hol:HORIV_58920.
- UDP -> UDP-glucose in the cytosol. UDP-glucose:glycogen 4-alpha-D-glucosyltransferase (EC 2.4.1.11, 2.4.1.12, 2.4.1.168), encoded by harc:HARCEL1_01095 or msd:MYSTI_05750 or rho:RHOM_12305 or azl:AZL_f01100.
- ATP + Glucose-1-phosphate -> PPi + ADPglucose in the cytosol. Adenosine Diphosphate Glucose Pyrophosphorylase (EC 2.7.7.27), encoded by sgw:D7D53_03955 or sgw:D7D53_03950.
- Brachiose + H2O <-> beta-D-Glucose + ALPHA-D-GLUCOSE in the cytosol. Isomaltose 6-alpha-D-glucanohydrolase (EC 3.2.1.10), encoded by tur:AT726_07565.
- H2O + CELB <-> 2 beta-D-Glucose in the cytosol. Cellobiose Glucohydrolase (EC 3.2.1.21), encoded by noa:BKM31_32915.
- H2O + Sucrose <-> FRUCTOSE + ALPHA-D-GLUCOSE in the cytosol. R06088 (EC 3.2.1.20, 3.2.1.26, 3.2.1.48), encoded by sgw:D7D53_01080.
- ATP + FRUCTOSE <-> ADP + H+ + 6-O-phosphonato-beta-D-fructofuranose in the cytosol. Hexokinase (EC 2.7.1.1, 2.7.1.4), encoded by snt:SPT_1659.
- UDPglucuronate <-> UDPgalacturonate in the cytosol. UDP glucuronic epimerase (EC 5.1.3.6), encoded by gdi:GDI2522 or deo:CAY53_10930.
- beta-D-Glucose 1-phosphate <-> beta-D-Glucose 6-phosphate in the cytosol. beta-D-Glucose 1-phosphate 1,6-phosphomutase (EC 5.4.2.6), encoded by cbe:Cbei_1772.
- Maltose + Protein N-pros-phosphohistidine <-> maltose-6-phosphate + Protein histidine in the cytosol. Protein-N(pai)-phosphohistidine:sugar N(pai)-phosphotransferase (EC 2.7.1.69), encoded by smb:smi_1404.
- Sucrose + Protein N-pros-phosphohistidine <-> 6-Phosphosucrose + Protein histidine in the cytosol. R06212 (EC 2.7.1.69), encoded by sgw:D7D53_01095.
- 6-Phosphosucrose + H2O <-> D-glucose-6-phosphate + D-Fructose in the cytosol. Beta-Fructofuranosidase (EC 3.2.1.26), encoded by sgw:D7D53_01080.
- Maltose <-> D-Glucose + Amylose in the cytosol. Glycoside Hydrolase Family 77 Protein, Located In Cytosol (EC 2.4.1.25), encoded by smb:smi_0134.
- D-Glucoside + H2O <-> ROH + D-Glucose in the cytosol. D-Glucoside glucohydrolase (EC 3.2.1.21), encoded by noa:BKM31_32915.
- Glucose-1-phosphate + Amylose <-> Starch + Phosphate in the cytosol. 1,4-alpha-D-Glucan:orthophosphate alpha-D-glucosyltransferase (EC 2.4.1.1), encoded by sgw:D7D53_03940 or let:O77CONTIG1_04657 or pfu:PF1108 or axl:AXY_17360 or smb:smi_0134 or std:SPPN_10720.
- H2O -> beta-D-Glucose in the cytosol. 1,4-alpha-D-glucan glucohydrolase (EC 3.2.1.21, 3.2.1.3), encoded by noa:BKM31_32915.
- Cyclomaltodextrin + H2O <-> Maltodextrin in the cytosol. Cyclomaltodextrin dextrin-hydrolase (decyclizing) (EC 3.2.1.54), encoded by smb:smi_1104.

Genes: hol:HORIV_58920, sgw:D7D53_03940, let:O77CONTIG1_04657, pfu:PF1108, axl:AXY_17360, smb:smi_0134, std:SPPN_10720, harc:HARCEL1_01095, msd:MYSTI_05750, rho:RHOM_12305, azl:AZL_f01100, sgw:D7D53_03955, sgw:D7D53_03950, tur:AT726_07565, gdi:GDI2522, deo:CAY53_10930, cbe:Cbei_1772, smb:smi_1404, sgw:D7D53_01080, sgw:D7D53_01095, snt:SPT_1659, noa:BKM31_32915, smb:smi_1104

Subsystem: Starch and sucrose metabolism